One subsystem of Path2Models BMID000000140305, a genome-scale metabolic model of Prochlorococcus marinus (strain MIT 9312): 1 reaction and 1 gene.
The model assigns no subsystems; reactions are grouped by the KEGG pathway of their KEGG reaction, so a group may be only a fragment of its pathway. Arrows are two-way because the pipeline did not curate directions.

1. Palmitoyl-CoA hydrolase, EC 3.1.2.2, 3.1.2.22
   H2O + palmitoyl-CoA <=> H(+) + palmitate + CoA  (intracellular)
   Genes: PMT9312_0398

Subsystem: Fatty acid elongation